# Cardiolipin Biosynthesis CL(16:0/16:1(9Z)/18:4(6Z,9Z,12Z,15Z)/22:5(7Z,10Z,13Z,16Z,19Z)) (SMP0301719)

Organism: Mus musculus
Category: Metabolite Pathway / Metabolic

## Description
Cardiolipin (CL) is an important component of the inner mitochondrial membrane where it constitutes about 20% of the total lipid composition. It is essential for the optimal function of numerous enzymes that are involved in mitochondrial energy metabolism (Wikipedia). Cardiolipin biosynthesis occurs mainly in the mitochondria, but there also exists an alternative synthesis route for CDP-diacylglycerol that takes place in the endoplasmic reticulum. This second route may supplement this pathway. All membrane-localized enzymes are coloured dark green in the image. First, dihydroxyacetone phosphate (or glycerone phosphate) from glycolysis is used by the cytosolic enzyme glycerol-3-phosphate dehydrogenase [NAD(+)] to synthesize sn-glycerol 3-phosphate. Second, the mitochondrial outer membrane enzyme glycerol-3-phosphate acyltransferase esterifies an acyl-group to the sn-1 position of sn-glycerol 3-phosphate to form 1-acyl-sn-glycerol 3-phosphate (lysophosphatidic acid or LPA). Third, the enzyme 1-acyl-sn-glycerol-3-phosphate acyltransferase converts LPA into phosphatidic acid (PA or 1,2-diacyl-sn-glycerol 3-phosphate) by esterifying an acyl-group to the sn-2 position of the glycerol backbone. PA is then transferred to the inner mitochondrial membrane to continue cardiolipin synthesis. Fourth, magnesium-dependent phosphatidate cytidylyltransferase catalyzes the conversion of PA into CDP-diacylglycerol. Fifth, CDP-diacylglycerol--glycerol-3-phosphate 3-phosphatidyltransferase synthesizes phosphatidylglycerophosphate (PGP). Sixth, phosphatidylglycerophosphatase and protein-tyrosine phosphatase dephosphorylates PGP to form phosphatidylglycerol (PG). Last, cardiolipin synthase catalyzes the synthesis of cardiolipin by transferring a phosphatidyl group from a second CDP-diacylglycerol to PG. It requires a divalent metal cation cofactor.

## Reactions among these elements
1. Dihydroxyacetone phosphate + NADH => Glycerol 3-phosphate + NAD; catalysed by Glycerol-3-phosphate dehydrogenase [NAD(+)], cytoplasmic (Gpd1)

## Proteins
Glycerol-3-phosphate dehydrogenase [NAD(+)], cytoplasmic (Gpd1, P13707); Glycerol-3-phosphate dehydrogenase [NAD(+)], cytoplasmic (Gpd1, Q5DTS5); 1-Acyl-sn-glycerol-3-phosphate acyltransferase epsilon (Agpat5, Q9D1E8); 1-acyl-sn-glycerol-3-phosphate acyltransferase epsilon (Agpat5, Q8CGN6); Phosphatidate cytidylyltransferase 2 (Cds2, Q99L43); Phosphatidate cytidylyltransferase 2 (Cds2, Q6NSU1); CDP-diacylglycerol--glycerol-3-phosphate 3-phosphatidyltransferase, mitochondrial (Pgs1, Q8BHF7); CDP-diacylglycerol--glycerol-3-phosphate 3-phosphatidyltransferase, mitochondrial (Pgs1, Q8R4R7); Phosphatidylglycerophosphatase and protein-tyrosine phosphatase 1 (Ptpmt1, Q66GT5); Phosphatidylglycerophosphatase and protein-tyrosine phosphatase 1 (Ptpmt1, Q9D622); Glycerol-3-phosphate acyltransferase; Cardiolipin synthase

## Genes in the diagram
Gpam, Crls1

## Metabolites
CDP-DG(14:0/14:0); CDP-DG(16:0/14:0); Coenzyme A; Cytidine monophosphate; Cytidine triphosphate; Dihydroxyacetone phosphate; Glycerol 3-phosphate; Hydrogen Ion; LysoPA(16:0/0:0); NAD; NADH; Oleoyl-CoA; PA(16:0/14:0); PG(16:0/16:0); PGP(16:0/14:0); Phosphate; Pyrophosphate; Tetradecanoyl-CoA ; Water

## References
PMID 3027100, PMID 3755721, PMID 3015943, PMID 1721057, PMID 16682971, PMID 16141072